SRR9220139.asm1 (Gibbons-Lab/2021_microbiome_course_data): Folate Metabolism
Organism: an organism or community that the file does not name
17 reactions and 21 genes.
The model file names no subsystems; reactions are grouped by the subsystem or pathway that their identifiers have in BiGG, VMH, KEGG or MetaCyc, so a group may be only a fragment of its pathway.

1. Alkaline phosphatase  Dihydroneopterin (AKP1), EC 3.1.3.1
   2-Amino-4-hydroxy-6-(erythro-1,2,3-trihydroxypropyl)dihydropteridine triphosphate + 3 H2O => Dihydroneopterin + 2 H+ + 3 Phosphate  (cytosol)
   Genes: k141_180_12 or k141_204_35

2. Folate reductase (FOLR2), EC 1.5.1.3
   Folate + NADPH + H+ => 7,8-Dihydrofolate + NADP+  (cytosol)
   Genes: k141_263_63

3. Glycolaldehyde dehydrogenase (GCALDD), EC 1.2.1.21
   Glycolaldehyde + H2O + NAD+ => Glycolate + 2 H+ + NADH  (cytosol)
   Genes: k141_199_13 or k141_224_51 or k141_4_33 or k141_4_9 or k141_93_12

4. 2-amino-4-hydroxy-6-hydroxymethyldihydropteridine diphosphokinase (HPPK)
   2 Amino 4 hydroxy 6 hydroxymethyl 7 8 dihydropteridine + ATP => 2 Amino 4 hydroxy 6 hydroxymethyl 7 8 dihydropteridine diphosphate + AMP + H+  (cytosol)
   Genes: k141_30_9 or k141_88_46

5. Dihydropteroate synthase (FOLD3), EC 2.5.1.15
   2 Amino 4 hydroxy 6 hydroxymethyl 7 8 dihydropteridine diphosphate + 4-Aminobenzoate => Dihydropteroate + Diphosphate  (cytosol)
   Genes: k141_88_46

6. Aminomethyltransferase (FOMETRi), EC 2.1.2.10
   5-Formyltetrahydrofolate + H+ => H2O + 5,10-Methenyltetrahydrofolate  (cytosol)
   Genes: k141_124_15 or k141_124_21

7. Methenyltetrahydrofolate cyclohydrolase (MTHFC), EC 1.5.1.15, 3.5.4.9
   H2O + 5,10-Methenyltetrahydrofolate <=> 10-Formyltetrahydrofolate + H+  (cytosol)
   Genes: k141_121_4

8. Formyltetrahydrofolate deformylase (FTHFD), EC 3.5.1.10
   10-Formyltetrahydrofolate + H2O => Formate + H+ + 5,6,7,8-Tetrahydrofolate  (cytosol)
   Genes: k141_89_14

9. Formate-tetrahydrofolate ligase (FTHFLi), EC 6.3.4.3
   ATP + Formate + 5,6,7,8-Tetrahydrofolate => 10-Formyltetrahydrofolate + ADP + Phosphate  (cytosol)
   Genes: k141_121_4

10. Glycine Cleavage System (GLYCL), EC 1.4.4.2, 1.8.1.4, 2.1.2.10
   Glycine + NAD+ + 5,6,7,8-Tetrahydrofolate => CO2 + 5,10-Methylenetetrahydrofolate + NADH + Ammonium  (cytosol)
   Genes: k141_124_22 or (k141_124_21 and k141_124_22 and k141_124_23 and k141_237_21)

11. Methylenetetrahydrofolate dehydrogenase (NADP) (MTHFD), EC 1.5.1.5
   5,10-Methylenetetrahydrofolate + NADP+ <=> 5,10-Methenyltetrahydrofolate + NADPH  (cytosol)
   Genes: k141_121_4

12. Methenyltetrahydrofolate cyclohydrolase (MTHFC_1), EC 1.5.1.15, 3.5.4.9
   H2O + 5,10-Methenyltetrahydrofolate => 10-Formyltetrahydrofolate + H+  (cytosol)
   Genes: k141_121_4

13. Tetrahydrofolate aminomethyltransferase (THFAT), EC 2.1.2.10
   H2O + 5,10-Methenyltetrahydrofolate => 5-Formyltetrahydrofolate + H+  (cytosol)
   Genes: k141_264_32

14. 5 formethyltetrahydrofolate cyclo ligase (FTHFCL), EC 6.3.3.2
   5-Formyltetrahydrofolate + ATP => ADP + 5,10-Methenyltetrahydrofolate + Phosphate  (cytosol)
   Genes: k141_124_15

15. Methylenetetrahydrofolate dehydrogenase  NAD (MTHFD2i), EC 1.5.1.15
   5,10-Methylenetetrahydrofolate + NAD+ => 5,10-Methenyltetrahydrofolate + NADH  (cytosol)
   Genes: k141_121_4 or k141_18_1

16. 5,10-methylenetetrahydrofolate reductase (NADH) (MTHFR2), EC 1.5.1.20
   2 H+ + 5,10-Methylenetetrahydrofolate + NADH => 5-Methyltetrahydrofolate + NAD+  (cytosol)
   Genes: k141_76_47

17. 5 10 methylenetetrahydrofolatereductase  NADPH (MTHFR3), EC 1.5.1.20
   2 H+ + 5,10-Methylenetetrahydrofolate + NADPH => 5-Methyltetrahydrofolate + NADP+  (cytosol)
   Genes: k141_18_10 or k141_76_47

Genes: k141_180_12, k141_204_35, k141_88_46, k141_263_63, k141_124_15, k141_124_21, k141_89_14, k141_121_4, k141_199_13, k141_224_51, k141_4_33, k141_4_9, k141_93_12, k141_124_22, k141_124_23, k141_237_21, k141_30_9, k141_18_1, k141_76_47, k141_18_10, k141_264_32